Amino acids and related molecules in an organism or community that the file does not name
Subsystem of lane122s000532_bin.1.p (franciscozorrilla/soil_auxo), a genome-scale metabolic model of an organism or community that the file does not name. It holds 26 reactions and 21 genes.
The model file names no subsystems; reactions are grouped by the subsystem or pathway that their identifiers have in BiGG, VMH, KEGG or MetaCyc, so a group may be only a fragment of its pathway.

reaction | equation | compartment | EC | gene rule | PMID
Acetylornithine deacetylase | N2-Acetyl-L-ornithine + H2O -> Acetate + L Ornithine | cytosol | 3.5.1.14, 3.5.1.16 | NODE_10_length_79494_cov_158_180390_36 | -
N6 acetyl LL 2 6 diaminoheptanedioate amidohydrolase | N6 Acetyl LL 2 6 diaminopimelate + H2O <-> LL-2,6-Diaminoheptanedioate + Acetate | cytosol | - | NODE_1_length_1542392_cov_147_430823_907 | -
Ornithine carbamoyltransferase | Carbamoyl phosphate + L Ornithine <-> L-Citrulline + H+ + Phosphate | cytosol | 2.1.3.3 | NODE_1_length_1542392_cov_147_430823_756 | -
Ornithine transacetylase | N2-Acetyl-L-ornithine + L-Glutamate <-> N-Acetyl-L-glutamate + L Ornithine | cytosol | 2.3.1.35 | NODE_1_length_1542392_cov_147_430823_753 | -
Ornithine transaminase | 2-Oxoglutarate + L Ornithine -> L-Glutamate 5-semialdehyde + L-Glutamate | cytosol | 2.6.1.13 | NODE_2_length_1413223_cov_135_813849_278 | -
Acetyl L L diaminopimelate aminotransferase | N Acetyl L 2 amino 6 oxopimelate + L-Glutamate -> N6 Acetyl LL 2 6 diaminopimelate + 2-Oxoglutarate | cytosol | - | NODE_1_length_1542392_cov_147_430823_878 | -
Histidinol phosphate transaminase | L-Glutamate + 3-(Imidazol-4-yl)-2-oxopropyl phosphate <-> 2-Oxoglutarate + L-Histidinol phosphate | cytosol | 2.6.1.9 | NODE_2_length_1413223_cov_135_813849_641 | -
Tetrahydrodipicolinate acetyltransferase | Acetyl-CoA + H2O + 2,3,4,5-Tetrahydrodipicolinate <-> N Acetyl L 2 amino 6 oxopimelate + CoA | cytosol | 2.3.1.-, 2.3.1.89 | NODE_1_length_1542392_cov_147_430823_906 | -
Arginase | L-Arginine + H2O -> L Ornithine + Urea | cytosol | 3.5.3.1 | NODE_4_length_390096_cov_162_511842_2 | -
Dihydroxy acid dehydratase  2 3 dihydroxy 3 methylpentanoate | (R)-2,3-Dihydroxy-3-methylpentanoate -> R 2 Oxo 3 methylpentanoate + H2O | cytosol | - | NODE_2_length_1413223_cov_135_813849_918 | -
Isoleucine dehydrogenase | H2O + L-Isoleucine + NAD+ <-> R 2 Oxo 3 methylpentanoate + H+ + NADH + Ammonium | cytosol | 1.4.1.20, 1.4.1.9 | NODE_1_length_1542392_cov_147_430823_720 | -
2 3 diketo 5 methylthiopentyl 1 phosphate enolase | 2,3-diketo-5-methylthio-1-phosphopentane <-> 2 hydroxy 3 keto 5 methylthiopentenyl 1 phosphate + H+ | cytosol | 3.1.3.77, 5.3.2.5 | NODE_1_length_1542392_cov_147_430823_850 | -
2 hydroxy 3 keto 5 methylthiopentenyl 1 phosphate phophatase | 2 hydroxy 3 keto 5 methylthiopentenyl 1 phosphate + H2O -> 1 2 dihydroxy 3 keto 5 methylthiopentene + H+ + Phosphate | cytosol | - | NODE_1_length_1542392_cov_147_430823_849 | -
3 hydroxyisobutyryl CoA hydrolase | H2O + S 3 Hydroxyisobutyryl CoA C25H38N7O18P3S -> 3-Hydroxy-2-methylpropanoate + CoA + 2 H+ | cytosol | 3.1.2.4 | - | -
3 hydroxyisobutyrate dehydrogenase | 3-Hydroxy-2-methylpropanoate + NAD+ -> 2-Methyl-3-oxopropanoate + H+ + NADH | cytosol | - | - | -
Imidazolonepropionase | 4-Imidazolone-5-propanoate + H2O -> N-Formimidoyl-L-glutamate | cytosol | 3.5.2.7 | NODE_1_length_1542392_cov_147_430823_1270 | -
Formimidoylglutamase | N-Formimidoyl-L-glutamate + H2O -> Formamide + L-Glutamate | cytosol | 3.5.3.8 | NODE_1_length_1542392_cov_147_430823_1271 | -
L methionine R oxide reductase  trdrd | L methionine R oxide + Reduced thioredoxin -> H2O + L-Methionine + Oxidized thioredoxin | cytosol | - | - | -
L methionine S oxide reductase  H2O2 | Hydrogen peroxide + L-Methionine -> H2O + L Methionine S oxide | cytosol | - | NODE_2_length_1413223_cov_135_813849_912 | -
L methionine S oxide reductase  trdrd | L Methionine S oxide + Reduced thioredoxin -> H2O + L-Methionine + Oxidized thioredoxin | cytosol | 1.8.4.13, 1.8.4.14 | NODE_2_length_1413223_cov_135_813849_912 | -
Methylmalonate semialdehyde dehydrogenase  acylating | CoA + S Methylmalonate semialdehyde + NAD+ -> CO2 + NADH + Propanoyl-CoA | cytosol | - | NODE_1_length_1542392_cov_147_430823_1431 | -
Phosphoribosyl AMP cyclohydrolase | H2O + 1-(5-Phosphoribosyl)-AMP -> 1-(5-Phosphoribosyl)-5-[(5-phosphoribosylamino)methylideneamino]imidazole-4-carboxamide | cytosol | 3.5.4.19 | NODE_2_length_1413223_cov_135_813849_536 | -
5 deoxyribos 5 ylhomocysteinase | H2O + S-Ribosyl-L-homocysteine -> L-Homocysteine + D-Ribose | cytosol | 4.4.1.21 | - | -
O succinylhomoserine lyase  methanethiol | Methanethiol + O-Succinyl-L-homoserine -> H+ + L-Methionine + Succinate | cytosol | 4.2.99.9 | NODE_1_length_1542392_cov_147_430823_625 | -
Tryptophanase  L cysteine | L-Cysteine + H2O -> Hydrogen sulfide + Ammonium + Pyruvate | cytosol | 4.4.1.1, 4.4.1.28, 4.4.1.8 | NODE_1_length_1542392_cov_147_430823_517 | -
2 keto 4 methylthiobutyrate transamination | 2-keto-4-methylthiobutyrate + L-Aspartate -> L-Methionine + Oxaloacetate | cytosol | - | NODE_1_length_1542392_cov_147_430823_851 | -

Genes: NODE_10_length_79494_cov_158_180390_36, NODE_1_length_1542392_cov_147_430823_907, NODE_1_length_1542392_cov_147_430823_906, NODE_1_length_1542392_cov_147_430823_878, NODE_4_length_390096_cov_162_511842_2, NODE_2_length_1413223_cov_135_813849_918, NODE_1_length_1542392_cov_147_430823_850, NODE_1_length_1542392_cov_147_430823_1271, NODE_1_length_1542392_cov_147_430823_849, NODE_2_length_1413223_cov_135_813849_641, NODE_1_length_1542392_cov_147_430823_720, NODE_1_length_1542392_cov_147_430823_1270, NODE_2_length_1413223_cov_135_813849_912, NODE_1_length_1542392_cov_147_430823_1431, NODE_1_length_1542392_cov_147_430823_756, NODE_1_length_1542392_cov_147_430823_753, NODE_2_length_1413223_cov_135_813849_278, NODE_2_length_1413223_cov_135_813849_536, NODE_1_length_1542392_cov_147_430823_625, NODE_1_length_1542392_cov_147_430823_517, NODE_1_length_1542392_cov_147_430823_851